One subsystem of EMBL GEMs Catabacter hongkongensis HKU16, a genome-scale metabolic model of Catabacter hongkongensis HKU16: 75 reactions and 25 genes.
The model file names no subsystems; reactions are grouped by the subsystem or pathway that their identifiers have in BiGG, VMH, KEGG or MetaCyc, so a group may be only a fragment of its pathway.

1. 1,2 diacylglycerol transport via flipping (periplasm to cytoplasm, n-C12:0)
   1,2-Diacyl-sn-glycerol (didodecanoyl, n-C12:0) [periplasm] => 1,2-Diacyl-sn-glycerol (didodecanoyl, n-C12:0) [cytosol]

2. 1,2 diacylglycerol transport via flipping (periplasm to cytoplasm, n-C14:0)
   1,2-Diacyl-sn-glycerol (ditetradecanoyl, n-C14:0) [periplasm] => 1,2-Diacyl-sn-glycerol (ditetradecanoyl, n-C14:0) [cytosol]

3. 1,2 diacylglycerol transport via flipping (periplasm to cytoplasm, n-C16:0)
   1,2-Diacyl-sn-glycerol (dihexadecanoyl, n-C16:0) [periplasm] => 1,2-Diacyl-sn-glycerol (dihexadecanoyl, n-C16:0) [cytosol]

4. 1,2 diacylglycerol transport via flipping (periplasm to cytoplasm, n-C16:1)
   1,2-Diacyl-sn-glycerol (dihexadec-9-enoyl, n-C16:1) [periplasm] => 1,2-Diacyl-sn-glycerol (dihexadec-9-enoyl, n-C16:1) [cytosol]

5. 1,2 diacylglycerol transport via flipping (periplasm to cytoplasm, n-C18:0)
   1,2-Diacyl-sn-glycerol (dioctadecanoyl, n-C18:0) [periplasm] => 1,2-Diacyl-sn-glycerol (dioctadecanoyl, n-C18:0) [cytosol]

6. 1,2 diacylglycerol transport via flipping (periplasm to cytoplasm, n-C18:1)
   1,2-Diacyl-sn-glycerol (dioctadec-11-enoyl, n-C18:1) [periplasm] => 1,2-Diacyl-sn-glycerol (dioctadec-11-enoyl, n-C18:1) [cytosol]

7. 1,4-alpha-D-glucan transport via ABC system (periplasm)
   ATP [cytosol] + H2O [cytosol] + 1,4-alpha-D-glucan [periplasm] => 1,4-alpha-D-glucan [cytosol] + ADP [cytosol] + H+ [cytosol] + Phosphate [cytosol]

8. 2-Acyl-sn-glycero-3-phosphoethanolamine (n-C12:0) transporter via facilitated diffusion (periplasm)
   2-Acyl-sn-glycero-3-phosphoethanolamine (n-C12:0) [periplasm] => 2-Acyl-sn-glycero-3-phosphoethanolamine (n-C12:0) [cytosol]

9. 2-Acyl-sn-glycero-3-phosphoethanolamine (n-C14:0) transporter via facilitated diffusion (periplasm)
   2-Acyl-sn-glycero-3-phosphoethanolamine (n-C14:0) [periplasm] => 2-Acyl-sn-glycero-3-phosphoethanolamine (n-C14:0) [cytosol]

10. 2-Acyl-sn-glycero-3-phosphoethanolamine (n-C14:1) transporter via facilitated diffusion (periplasm)
   2-Acyl-sn-glycero-3-phosphoethanolamine (n-C14:1) [periplasm] => 2-Acyl-sn-glycero-3-phosphoethanolamine (n-C14:1) [cytosol]

11. 2-Acyl-sn-glycero-3-phosphoethanolamine (n-C16:0) transporter via facilitated diffusion (periplasm)
   2-Acyl-sn-glycero-3-phosphoethanolamine (n-C16:0) [periplasm] => 2-Acyl-sn-glycero-3-phosphoethanolamine (n-C16:0) [cytosol]

12. 2-Acyl-sn-glycero-3-phosphoethanolamine (n-C16:1) transporter via facilitated diffusion (periplasm)
   2-Acyl-sn-glycero-3-phosphoethanolamine (n-C16:1) [periplasm] => 2-Acyl-sn-glycero-3-phosphoethanolamine (n-C16:1) [cytosol]

13. 2-Acyl-sn-glycero-3-phosphoethanolamine (n-C18:0) transporter via facilitated diffusion (periplasm)
   2-Acyl-sn-glycero-3-phosphoethanolamine (n-C18:0) [periplasm] => 2-Acyl-sn-glycero-3-phosphoethanolamine (n-C18:0) [cytosol]

14. 2-Acyl-sn-glycero-3-phosphoethanolamine (n-C18:1) transporter via facilitated diffusion (periplasm)
   2-Acyl-sn-glycero-3-phosphoethanolamine (n-C18:1) [periplasm] => 2-Acyl-sn-glycero-3-phosphoethanolamine (n-C18:1) [cytosol]

15. 2-Acyl-sn-glycero-3-phosphoglycerol (n-C12:0) transporter via facilitated diffusion (periplasm)
   2-Acyl-sn-glycero-3-phosphoglycerol (n-C12:0) [periplasm] => 2-Acyl-sn-glycero-3-phosphoglycerol (n-C12:0) [cytosol]

16. 2-Acyl-sn-glycero-3-phosphoglycerol (n-C14:0) transporter via facilitated diffusion (periplasm)
   2-Acyl-sn-glycero-3-phosphoglycerol (n-C14:0) [periplasm] => 2-Acyl-sn-glycero-3-phosphoglycerol (n-C14:0) [cytosol]

17. 2-Acyl-sn-glycero-3-phosphoglycerol (n-C14:1) transporter via facilitated diffusion (periplasm)
   2-Acyl-sn-glycero-3-phosphoglycerol (n-C14:1) [periplasm] => 2-Acyl-sn-glycero-3-phosphoglycerol (n-C14:1) [cytosol]

18. 2-Acyl-sn-glycero-3-phosphoglycerol (n-C16:0) transporter via facilitated diffusion (periplasm)
   2-Acyl-sn-glycero-3-phosphoglycerol (n-C16:0) [periplasm] => 2-Acyl-sn-glycero-3-phosphoglycerol (n-C16:0) [cytosol]

19. 2-Acyl-sn-glycero-3-phosphoglycerol (n-C16:1) transporter via facilitated diffusion (periplasm)
   2-Acyl-sn-glycero-3-phosphoglycerol (n-C16:1) [periplasm] => 2-Acyl-sn-glycero-3-phosphoglycerol (n-C16:1) [cytosol]

20. 2-Acyl-sn-glycero-3-phosphoglycerol (n-C18:0) transporter via facilitated diffusion (periplasm)
   2-Acyl-sn-glycero-3-phosphoglycerol (n-C18:0) [periplasm] => 2-Acyl-sn-glycero-3-phosphoglycerol (n-C18:0) [cytosol]

21. 2-Acyl-sn-glycero-3-phosphoglycerol (n-C18:1) transporter via facilitated diffusion (periplasm)
   2-Acyl-sn-glycero-3-phosphoglycerol (n-C18:1) [periplasm] => 2-Acyl-sn-glycero-3-phosphoglycerol (n-C18:1) [cytosol]

22. H+/Isovalerate symport (periplasm)
   H+ [periplasm] + 3-Methylbutanoic acid [periplasm] => H+ [cytosol] + 3-Methylbutanoic acid [cytosol]

23. 4 hydroxyphenylacetate transport in via proton symport periplasm
   H+ [periplasm] + 4-Hydroxyphenylacetate [periplasm] => H+ [cytosol] + 4-Hydroxyphenylacetate [cytosol]
   Genes: WP_052740153.1

24. Adenine transport via proton symport (reversible) (periplasm)
   Adenine [periplasm] + H+ [periplasm] <=> Adenine [cytosol] + H+ [cytosol]
   Genes: WP_046443051.1

25. D-allose transport via ABC system (periplasm)
   ATP [cytosol] + H2O [cytosol] + D-Allose [periplasm] => ADP [cytosol] + D-Allose [cytosol] + H+ [cytosol] + Phosphate [cytosol]
   Genes: WP_046444749.1 and WP_046444750.1 and WP_046444908.1

26. Arginine/agmatine antiport (periplasm)
   Agmatine [cytosol] + L-Arginine [periplasm] <=> L-Arginine [cytosol] + Agmatine [periplasm]
   Genes: WP_046443329.1 or WP_046443805.1

27. Calcium transport via ABC system (periplasm), EC 3.6.3.8
   ATP [cytosol] + H2O [cytosol] + Calcium [periplasm] => ADP [cytosol] + Calcium [cytosol] + H+ [cytosol] + Phosphate [cytosol]
   Genes: WP_046444817.1

28. D-alanine transport in via proton symport (periplasm)
   D-Alanine [periplasm] + H+ [periplasm] => D-Alanine [cytosol] + H+ [cytosol]

29. D-arabinose transport via proton antiport (periplasm)
   H+ [periplasm] + D Arabinose [cytosol] => H+ [cytosol] + D Arabinose [periplasm]
   Genes: WP_046443995.1

30. Iron (III) transport via ABC system (GTP) (periplasm)
   GTP [cytosol] + H2O [cytosol] + Fe3+ [periplasm] => Fe3+ [cytosol] + GDP [cytosol] + H+ [cytosol] + Phosphate [cytosol]
   Genes: WP_046444551.1

31. 4-aminobutyrate/glutamate antiport (periplasm)
   4-Aminobutanoate [cytosol] + L-Glutamate [periplasm] <=> L-Glutamate [cytosol] + 4-Aminobutanoate [periplasm]
   Genes: WP_082103470.1

32. Glycerol transport via channel (periplasm)
   Glycerol [cytosol] <=> Glycerol [periplasm]
   Genes: none (spontaneous)

33. H2O transport via diffusion (periplasm)
   H2O [periplasm] <=> H2O [cytosol]
   Genes: WP_046441985.1 (can also be spontaneous)

34. L-Lyxose transport via proton symport (periplasm)
   H+ [periplasm] + L-Lyxose [periplasm] => H+ [cytosol] + L-Lyxose [cytosol]

35. Methanol reversible transport via diffusion (periplasm)
   Methanol [periplasm] <=> Methanol [cytosol]
   Genes: none (spontaneous)

36. Phosphatidate transport via ABC system (n-C12:0, periplasm)
   ATP [cytosol] + H2O [cytosol] + 1,2-didodecanoyl-sn-glycerol 3-phosphate [cytosol] => ADP [cytosol] + H+ [cytosol] + Phosphate [cytosol] + 1,2-didodecanoyl-sn-glycerol 3-phosphate [periplasm]
   Genes: WP_046443240.1 or WP_046443912.1

37. Phosphatidate transport via ABC system (n-C14:0, periplasm)
   ATP [cytosol] + H2O [cytosol] + 1,2-ditetradecanoyl-sn-glycerol 3-phosphate [cytosol] => ADP [cytosol] + H+ [cytosol] + Phosphate [cytosol] + 1,2-ditetradecanoyl-sn-glycerol 3-phosphate [periplasm]
   Genes: WP_046443240.1 or WP_046443912.1

38. Phosphatidate transport via ABC system (n-C16:0, periplasm)
   ATP [cytosol] + H2O [cytosol] + 1,2-dihexadecanoyl-sn-glycerol 3-phosphate [cytosol] => ADP [cytosol] + H+ [cytosol] + Phosphate [cytosol] + 1,2-dihexadecanoyl-sn-glycerol 3-phosphate [periplasm]
   Genes: WP_046443240.1 or WP_046443912.1

39. Phosphatidate transport via ABC system (n-C16:1, periplasm)
   ATP [cytosol] + H2O [cytosol] + 1,2-dihexadec-9-enoyl-sn-glycerol 3-phosphate [cytosol] => ADP [cytosol] + H+ [cytosol] + Phosphate [cytosol] + 1,2-dihexadec-9-enoyl-sn-glycerol 3-phosphate [periplasm]
   Genes: WP_046443240.1 or WP_046443912.1

40. Phosphatidate transport via ABC system (n-C18:0, periplasm)
   ATP [cytosol] + H2O [cytosol] + 1,2-dioctadecanoyl-sn-glycerol 3-phosphate [cytosol] => ADP [cytosol] + H+ [cytosol] + Phosphate [cytosol] + 1,2-dioctadecanoyl-sn-glycerol 3-phosphate [periplasm]
   Genes: WP_046443240.1 or WP_046443912.1

41. Phosphatidate transport via ABC system (n-C18:1, periplasm)
   ATP [cytosol] + H2O [cytosol] + 1,2-dioctadec-11-enoyl-sn-glycerol 3-phosphate [cytosol] => ADP [cytosol] + H+ [cytosol] + Phosphate [cytosol] + 1,2-dioctadec-11-enoyl-sn-glycerol 3-phosphate [periplasm]
   Genes: WP_046443240.1 or WP_046443912.1

42. Phenylacetic acid transport via sodium symport MSF
   Sodium [periplasm] + Phenylacetic acid [periplasm] <=> Sodium [cytosol] + Phenylacetic acid [cytosol]

43. Phosphatidylethanolamine transport via ABC system (n-C12:0, periplasm)
   ATP [cytosol] + H2O [cytosol] + Phosphatidylethanolamine (didodecanoyl, n-C12:0) [cytosol] => ADP [cytosol] + H+ [cytosol] + Phosphate [cytosol] + Phosphatidylethanolamine (didodecanoyl, n-C12:0) [periplasm]
   Genes: WP_046443240.1 or WP_046443912.1

44. Phosphatidylethanolamine transport via ABC system (n-C14:0, periplasm)
   ATP [cytosol] + H2O [cytosol] + Phosphatidylethanolamine (ditetradecanoyl, n-C14:0) [cytosol] => ADP [cytosol] + H+ [cytosol] + Phosphate [cytosol] + Phosphatidylethanolamine (ditetradecanoyl, n-C14:0) [periplasm]
   Genes: WP_046443240.1 or WP_046443912.1

45. Phosphatidylethanolamine transport via ABC system (n-C14:1, periplasm)
   ATP [cytosol] + H2O [cytosol] + Phosphatidylethanolamine (ditetradec-7-enoyl, n-C14:1) [cytosol] => ADP [cytosol] + H+ [cytosol] + Phosphate [cytosol] + Phosphatidylethanolamine (ditetradec-7-enoyl, n-C14:1) [periplasm]
   Genes: WP_046443240.1 or WP_046443912.1

46. Phosphatidylethanolamine transport via ABC system (n-C16:0, periplasm)
   ATP [cytosol] + H2O [cytosol] + Phosphatidylethanolamine (dihexadecanoyl, n-C16:0) [cytosol] => ADP [cytosol] + H+ [cytosol] + Phosphate [cytosol] + Phosphatidylethanolamine (dihexadecanoyl, n-C16:0) [periplasm]
   Genes: WP_046443240.1 or WP_046443912.1

47. Phosphatidylethanolamine transport via ABC system (n-C16:1, periplasm)
   ATP [cytosol] + H2O [cytosol] + Phosphatidylethanolamine (dihexadec-9enoyl, n-C16:1) [cytosol] => ADP [cytosol] + H+ [cytosol] + Phosphate [cytosol] + Phosphatidylethanolamine (dihexadec-9enoyl, n-C16:1) [periplasm]
   Genes: WP_046443240.1 or WP_046443912.1

48. Phosphatidylethanolamine transport via ABC system (n-C18:0, periplasm)
   ATP [cytosol] + H2O [cytosol] + Phosphatidylethanolamine (dioctadecanoyl, n-C18:0) [cytosol] => ADP [cytosol] + H+ [cytosol] + Phosphate [cytosol] + Phosphatidylethanolamine (dioctadecanoyl, n-C18:0) [periplasm]
   Genes: WP_046443240.1 or WP_046443912.1

49. Phosphatidylethanolamine transport via ABC system (n-C18:1, periplasm)
   ATP [cytosol] + H2O [cytosol] + Phosphatidylethanolamine (dioctadec-11-enoyl, n-C18:1) [cytosol] => ADP [cytosol] + H+ [cytosol] + Phosphate [cytosol] + Phosphatidylethanolamine (dioctadec-11-enoyl, n-C18:1) [periplasm]
   Genes: WP_046443240.1 or WP_046443912.1

50. Phosphatidylglycerol transport via ABC system (n-C12:0, periplasm)
   ATP [cytosol] + H2O [cytosol] + Phosphatidylglycerol (didodecanoyl, n-C12:0) [cytosol] => ADP [cytosol] + H+ [cytosol] + Phosphate [cytosol] + Phosphatidylglycerol (didodecanoyl, n-C12:0) [periplasm]
   Genes: WP_046443240.1 or WP_046443912.1

51. Phosphatidylglycerol transport via ABC system (n-C14:0, periplasm)
   ATP [cytosol] + H2O [cytosol] + Phosphatidylglycerol (ditetradecanoyl, n-C14:0) [cytosol] => ADP [cytosol] + H+ [cytosol] + Phosphate [cytosol] + Phosphatidylglycerol (ditetradecanoyl, n-C14:0) [periplasm]
   Genes: WP_046443240.1 or WP_046443912.1

52. Phosphatidylglycerol transport via ABC system (n-C14:1, periplasm)
   ATP [cytosol] + H2O [cytosol] + Phosphatidylglycerol (ditetradec-7-enoyl, n-C14:1) [cytosol] => ADP [cytosol] + H+ [cytosol] + Phosphate [cytosol] + Phosphatidylglycerol (ditetradec-7-enoyl, n-C14:1) [periplasm]
   Genes: WP_046443240.1 or WP_046443912.1

53. Phosphatidylglycerol transport via ABC system (n-C16:0, periplasm)
   ATP [cytosol] + H2O [cytosol] + Phosphatidylglycerol (dihexadecanoyl, n-C16:0) [cytosol] => ADP [cytosol] + H+ [cytosol] + Phosphate [cytosol] + Phosphatidylglycerol (dihexadecanoyl, n-C16:0) [periplasm]
   Genes: WP_046443240.1 or WP_046443912.1

54. Phosphatidylglycerol transport via ABC system (n-C16:1, periplasm)
   ATP [cytosol] + H2O [cytosol] + Phosphatidylglycerol (dihexadec-9-enoyl, n-C16:1) [cytosol] => ADP [cytosol] + H+ [cytosol] + Phosphate [cytosol] + Phosphatidylglycerol (dihexadec-9-enoyl, n-C16:1) [periplasm]
   Genes: WP_046443240.1 or WP_046443912.1

55. Phosphatidylglycerol transport via ABC system (n-C18:0, periplasm)
   ATP [cytosol] + H2O [cytosol] + Phosphatidylglycerol (dioctadecanoyl, n-C18:0) [cytosol] => ADP [cytosol] + H+ [cytosol] + Phosphate [cytosol] + Phosphatidylglycerol (dioctadecanoyl, n-C18:0) [periplasm]
   Genes: WP_046443240.1 or WP_046443912.1

56. Phosphatidylglycerol transport via ABC system (n-C18:1, periplasm)
   ATP [cytosol] + H2O [cytosol] + Phosphatidylglycerol (dioctadec-11-enoyl, n-C18:1) [cytosol] => ADP [cytosol] + H+ [cytosol] + Phosphate [cytosol] + Phosphatidylglycerol (dioctadec-11-enoyl, n-C18:1) [periplasm]
   Genes: WP_046443240.1 or WP_046443912.1

57. Phosphatidylglycerophosphate transport via ABC system (n-C12:0, periplasm)
   ATP [cytosol] + H2O [cytosol] + Phosphatidylglycerophosphate (didodecanoyl, n-C12:0) [cytosol] => ADP [cytosol] + H+ [cytosol] + Phosphate [cytosol] + Phosphatidylglycerophosphate (didodecanoyl, n-C12:0) [periplasm]
   Genes: WP_046443240.1 or WP_046443912.1

58. Phosphatidylglycerophosphate transport via ABC system (n-C14:0, periplasm)
   ATP [cytosol] + H2O [cytosol] + Phosphatidylglycerophosphate (ditetradecanoyl, n-C14:0) [cytosol] => ADP [cytosol] + H+ [cytosol] + Phosphate [cytosol] + Phosphatidylglycerophosphate (ditetradecanoyl, n-C14:0) [periplasm]
   Genes: WP_046443240.1 or WP_046443912.1

59. Phosphatidylglycerophosphate transport via ABC system (n-C16:0, periplasm)
   ATP [cytosol] + H2O [cytosol] + Phosphatidylglycerophosphate (dihexadecanoyl, n-C16:0) [cytosol] => ADP [cytosol] + H+ [cytosol] + Phosphate [cytosol] + Phosphatidylglycerophosphate (dihexadecanoyl, n-C16:0) [periplasm]
   Genes: WP_046443240.1 or WP_046443912.1

60. Phosphatidylglycerophosphate transport via ABC system (n-C16:1, periplasm)
   ATP [cytosol] + H2O [cytosol] + Phosphatidylglycerophosphate (dihexadec-9-enoyl, n-C16:1) [cytosol] => ADP [cytosol] + H+ [cytosol] + Phosphate [cytosol] + Phosphatidylglycerophosphate (dihexadec-9-enoyl, n-C16:1) [periplasm]
   Genes: WP_046443240.1 or WP_046443912.1

61. Phosphatidylglycerophosphate transport via ABC system (n-C18:0, periplasm)
   ATP [cytosol] + H2O [cytosol] + Phosphatidylglycerophosphate (dioctadecanoyl, n-C18:0) [cytosol] => ADP [cytosol] + H+ [cytosol] + Phosphate [cytosol] + Phosphatidylglycerophosphate (dioctadecanoyl, n-C18:0) [periplasm]
   Genes: WP_046443240.1 or WP_046443912.1

62. Phosphatidylglycerophosphate transport via ABC system (n-C18:1, periplasm)
   ATP [cytosol] + H2O [cytosol] + Phosphatidylglycerophosphate (dioctadec-11-enoyl, n-C18:1) [cytosol] => ADP [cytosol] + H+ [cytosol] + Phosphate [cytosol] + Phosphatidylglycerophosphate (dioctadec-11-enoyl, n-C18:1) [periplasm]
   Genes: WP_046443240.1 or WP_046443912.1

63. Protoheme transport via ABC system (periplasm), EC 3.6.3.41
   ATP [cytosol] + H2O [cytosol] + Protoheme [cytosol] => ADP [cytosol] + H+ [cytosol] + Phosphate [cytosol] + Protoheme [periplasm]

64. Inorganic diphosphatase (one proton translocation) (periplasm), EC 3.6.1.1
   H2O [cytosol] + Diphosphate [cytosol] => 2 Phosphate [cytosol] + H+ [periplasm]
   Genes: WP_046444846.1

65. Na+/Propionate symporter (periplasm)
   Sodium [periplasm] + Propionate (n-C3:0) [periplasm] => Sodium [cytosol] + Propionate (n-C3:0) [cytosol]
   Genes: WP_046443607.1

66. L-proline reversible transport via proton symport (periplasm)
   H+ [periplasm] + L-Proline [periplasm] <=> H+ [cytosol] + L-Proline [cytosol]

67. Na+/Proline-L symporter (periplasm)
   Sodium [periplasm] + L-Proline [periplasm] => Sodium [cytosol] + L-Proline [cytosol]
   Genes: WP_046443607.1

68. Putrescine transport via ABC system (periplasm), EC 3.6.3.31
   ATP [cytosol] + H2O [cytosol] + Putrescine [periplasm] => ADP [cytosol] + H+ [cytosol] + Phosphate [cytosol] + Putrescine [cytosol]
   Genes: WP_046443080.1

69. D-ribose transport via ABC system (periplasm), EC 3.6.3.17
   ATP [cytosol] + H2O [cytosol] + D-Ribose [periplasm] => ADP [cytosol] + H+ [cytosol] + Phosphate [cytosol] + D-Ribose [cytosol]
   Genes: WP_046442736.1 or (WP_046444749.1 and WP_046444750.1 and WP_046444908.1)

70. Uridine transport in via proton symport (periplasm)
   H+ [periplasm] + Uridine [periplasm] <=> H+ [cytosol] + Uridine [cytosol]

71. D-xylose transport via ABC system (periplasm)
   ATP [cytosol] + H2O [cytosol] + D-Xylose [periplasm] => ADP [cytosol] + H+ [cytosol] + Phosphate [cytosol] + D-Xylose [cytosol]
   Genes: (WP_046441832.1 and WP_046443314.1 and WP_052740437.1) or (WP_046441890.1 and WP_046443314.1 and WP_052740437.1)

72. Arsenate reversible transport via symport (periplasm)
   H+ [periplasm] + Arsenate [periplasm] <=> Arsenate [cytosol] + H+ [cytosol]
   Genes: WP_046444108.1

73. Arsenate transporter via sodium antiport (periplasm)
   Arsenate [cytosol] + Sodium [periplasm] => Sodium [cytosol] + Arsenate [periplasm]
   Genes: WP_046442599.1

74. L-cysteine uptake via ABC system (periplasm), EC 3.6.3.21
   ATP [cytosol] + H2O [cytosol] + L-Cysteine [periplasm] => ADP [cytosol] + L-Cysteine [cytosol] + H+ [cytosol] + Phosphate [cytosol]

75. L-cysteine export via facilitated transport
   L-Cysteine [cytosol] => L-Cysteine [periplasm]
   Genes: WP_046444090.1

Genes: WP_052740153.1, WP_046443051.1, WP_046444749.1, WP_046444750.1, WP_046444908.1, WP_046443329.1, WP_046443805.1, WP_046444108.1, WP_046442599.1, WP_046444817.1, WP_046444090.1, WP_046443995.1, WP_046444551.1, WP_082103470.1, WP_046441985.1, WP_046443240.1, WP_046443912.1, WP_046444846.1, WP_046443607.1, WP_046443080.1, WP_046442736.1, WP_046441832.1, WP_046443314.1, WP_052740437.1, WP_046441890.1

Subsystem: Transport, Inner Membrane